oleate beta-oxidation (reductase-dependent, yeast) in Phenylobacterium zucineum
Subsystem of Phenylobacterium-zucineum (paromita98/RECONSTRUCTION-OF-GENOME-SCALE-METABOLIC-MODEL), a genome-scale metabolic model of Phenylobacterium zucineum. It holds 5 reactions and 1 gene.

1. 3-cis-Dodecenoyl-CoA delta3-cis-delta2-trans-isomerase, EC 5.3.3.8
   (3Z)-Dodecenoyl-CoA <=> H+ + (2E)-Dodecenoyl-CoA  (cytosol)
   Genes: NC_011144_1_3649514_3651364

2. cis,cis-3,6-Dodecadienoyl-CoA delta3-cis-delta2-trans-isomerase, EC 5.3.3.8
   cis,cis-3,6-Dodecadienoyl-CoA <=> trans,cis-Lauro-2,6-dienoyl-CoA  (cytosol)
   Genes: NC_011144_1_3649514_3651364

3. hexadecenoyl-coa cis-trans isomerization, EC 5.3.3.8
   Hexadecenoyl-CoA => H+ + (2E)-Hexadecenoyl-CoA  (cytosol)
   Genes: NC_011144_1_3649514_3651364

4. Octadecenoyl-coa cis-trans isomerization, EC 5.3.3.8
   Octadecenoyl-CoA => (2E)-Octadecenoyl-CoA  (cytosol)
   Genes: NC_011144_1_3649514_3651364

5. tetradecenoyl-coa cis-trans isomerization, EC 5.3.3.8
   Tetradecenoyl-CoA => H+ + (2E)-Tetradecenoyl-CoA  (cytosol)
   Genes: NC_011144_1_3649514_3651364